RPMI_8226 (SysBioChalmers/EnzymeConstrained_humanModels): Transport reactions (part 2 of 10)
Organism: Homo sapiens
1898 reactions and 334 genes.

202. Putrescine Export via Putrescine/Arginine Exchanger (PTRCARGte), EC 3.6.3.44
   arginine [extracellular] + putrescine [cytosol] => arginine [cytosol] + putrescine [extracellular]
   Genes: SLC7A7 and SLC3A2

203. HMR_5833
   alanine [extracellular] + arginine [cytosol] + Na+ [extracellular] => alanine [cytosol] + arginine [extracellular] + Na+ [cytosol]
   Genes: SLC7A6
   Evidence: PMID 14770309, 14770310

204. Transport by Y+Lat-2 into Extracellular Space (ARGN1ASPMDte)
   arginine [extracellular] + N1-acetylspermidine [cytosol] => arginine [cytosol] + N1-acetylspermidine [extracellular]
   Genes: SLC7A6 and SLC3A2
   Evidence: PMID 18660501

205. HMR_5838
   arginine [cytosol] + glutamine [extracellular] + Na+ [extracellular] => arginine [extracellular] + glutamine [cytosol] + Na+ [cytosol]
   Genes: SLC7A6
   Evidence: PMID 14770309, 14770310

206. HMR_5078
   glutamine [cytosol] <=> glutamine [extracellular]
   Genes: (SLC7A8 and SLC3A2) or SLC7A5 or SLC36A1 or SLC7A1 or SLC43A1 or SLC7A7 or SLC43A2
   Evidence: PMID 12930836, 16288981, 911815, 10049700, 10574970, 11389679, 11557028, 11564694, 12824232, 14574404

207. HMR_5308
   glutamine [extracellular] + Na+ [extracellular] => glutamine [cytosol] + Na+ [cytosol]
   Genes: SLC6A15 or SLC1A5 or SLC38A1 or SLC38A2
   Evidence: PMID 12845534, 10823827, 11452978, 15632147

208. HMR_5459
   glutamine [cytosol] + glycine [extracellular] <=> glutamine [extracellular] + glycine [cytosol]
   Genes: SLC7A5
   Evidence: PMID 14770309, 14770310

209. HMR_5310
   glutamine [extracellular] + H+ [cytosol] + 2 Na+ [extracellular] => glutamine [cytosol] + H+ [extracellular] + 2 Na+ [cytosol]
   Genes: SLC38A5

210. HMR_5487
   glutamine [cytosol] + serine [extracellular] <=> glutamine [extracellular] + serine [cytosol]
   Genes: SLC7A5 or SLC3A2
   Evidence: PMID 14770309, 14770310

211. HMR_5488
   glutamine [cytosol] + methionine [extracellular] <=> glutamine [extracellular] + methionine [cytosol]
   Genes: SLC7A5
   Evidence: PMID 14770309, 14770310

212. HMR_5489
   glutamine [cytosol] + tryptophan [extracellular] <=> glutamine [extracellular] + tryptophan [cytosol]
   Genes: SLC7A5
   Evidence: PMID 14770309, 14770310

213. HMR_5490
   glutamine [cytosol] + phenylalanine [extracellular] <=> glutamine [extracellular] + phenylalanine [cytosol]
   Genes: SLC7A5
   Evidence: PMID 14770309, 14770310

214. HMR_5491
   glutamine [cytosol] + tyrosine [extracellular] <=> glutamine [extracellular] + tyrosine [cytosol]
   Genes: SLC7A5
   Evidence: PMID 14770309, 14770310

215. HMR_5492
   cysteine [cytosol] + glutamine [extracellular] <=> cysteine [extracellular] + glutamine [cytosol]
   Genes: SLC7A5 and SLC3A2
   Evidence: PMID 14770309, 14770310

216. HMR_5084
   cysteine [extracellular] => cysteine [cytosol]
   Genes: (SLC7A8 and SLC3A2) or SLC7A5 or SLC36A1 or SLC7A1 or SLC43A1 or SLC7A7 or SLC43A2
   Evidence: PMID 12930836, 16288981, 911815, 10049700, 10574970, 11389679, 11557028, 11564694, 12824232, 14574404

217. HMR_5465
   cysteine [cytosol] + glycine [extracellular] <=> cysteine [extracellular] + glycine [cytosol]
   Genes: (SLC7A8 and SLC3A2) or SLC7A5
   Evidence: PMID 14770309, 14770310

218. HMR_5504
   cysteine [cytosol] + serine [extracellular] <=> cysteine [extracellular] + serine [cytosol]
   Genes: SLC7A5
   Evidence: PMID 14770309, 14770310

219. HMR_5515
   cysteine [cytosol] + methionine [extracellular] <=> cysteine [extracellular] + methionine [cytosol]
   Genes: SLC7A5
   Evidence: PMID 14770309, 14770310

220. HMR_5525
   cysteine [cytosol] + tryptophan [extracellular] <=> cysteine [extracellular] + tryptophan [cytosol]
   Genes: SLC7A5
   Evidence: PMID 14770309, 14770310

221. HMR_5534
   cysteine [cytosol] + phenylalanine [extracellular] <=> cysteine [extracellular] + phenylalanine [cytosol]
   Genes: SLC7A5
   Evidence: PMID 14770309, 14770310

222. HMR_5542
   cysteine [cytosol] + tyrosine [extracellular] <=> cysteine [extracellular] + tyrosine [cytosol]
   Genes: SLC7A5
   Evidence: PMID 14770309, 14770310

223. HMR_5551
   cysteine [cytosol] + proline [extracellular] <=> cysteine [extracellular] + proline [cytosol]
   Genes: SLC7A5
   Evidence: PMID 14770309, 14770310

224. HMR_5552
   asparagine [cytosol] + cysteine [extracellular] <=> asparagine [extracellular] + cysteine [cytosol]
   Genes: SLC7A5
   Evidence: PMID 14770309, 14770310

225. HMR_5088
   asparagine [extracellular] => asparagine [cytosol]
   Genes: (SLC7A8 and SLC3A2) or SLC7A5 or SLC36A1 or SLC7A1 or SLC43A1 or SLC7A7 or SLC43A2
   Evidence: PMID 12930836, 16288981, 911815, 10049700, 10574970, 11389679, 11557028, 11564694, 12824232, 14574404

226. HMR_5468
   asparagine [cytosol] + glycine [extracellular] <=> asparagine [extracellular] + glycine [cytosol]
   Genes: SLC7A5
   Evidence: PMID 14770309, 14770310

227. HMR_5311
   asparagine [extracellular] + Na+ [extracellular] => asparagine [cytosol] + Na+ [cytosol]
   Genes: SLC6A15 or SLC38A1 or SLC38A2
   Evidence: PMID 12845534, 10823827, 11452978, 15632147

228. HMR_5495
   asparagine [cytosol] + glutamine [extracellular] <=> asparagine [extracellular] + glutamine [cytosol]
   Genes: SLC7A5
   Evidence: PMID 14770309, 14770310

229. HMR_5313
   asparagine [extracellular] + H+ [cytosol] + 2 Na+ [extracellular] => asparagine [cytosol] + H+ [extracellular] + 2 Na+ [cytosol]
   Genes: SLC38A5

230. HMR_5507
   asparagine [cytosol] + serine [extracellular] <=> asparagine [extracellular] + serine [cytosol]
   Genes: SLC7A5
   Evidence: PMID 14770309, 14770310

231. HMR_5518
   asparagine [cytosol] + methionine [extracellular] <=> asparagine [extracellular] + methionine [cytosol]
   Genes: SLC7A5
   Evidence: PMID 14770309, 14770310

232. HMR_5528
   asparagine [cytosol] + tryptophan [extracellular] <=> asparagine [extracellular] + tryptophan [cytosol]
   Genes: SLC7A5
   Evidence: PMID 14770309, 14770310

233. HMR_5537
   asparagine [cytosol] + phenylalanine [extracellular] <=> asparagine [extracellular] + phenylalanine [cytosol]
   Genes: SLC7A5
   Evidence: PMID 14770309, 14770310

234. HMR_5545
   asparagine [cytosol] + tyrosine [extracellular] <=> asparagine [extracellular] + tyrosine [cytosol]
   Genes: SLC7A5
   Evidence: PMID 14770309, 14770310

235. HMR_5558
   asparagine [cytosol] + leucine [extracellular] <=> asparagine [extracellular] + leucine [cytosol]
   Genes: SLC7A5
   Evidence: PMID 14770309, 14770310

236. HMR_5563
   asparagine [cytosol] + proline [extracellular] <=> asparagine [extracellular] + proline [cytosol]
   Genes: SLC7A5
   Evidence: PMID 14770309, 14770310

237. HMR_5568
   asparagine [cytosol] + valine [extracellular] <=> asparagine [extracellular] + valine [cytosol]
   Genes: SLC7A5
   Evidence: PMID 14770309, 14770310

238. HMR_5569
   asparagine [cytosol] + threonine [extracellular] <=> asparagine [extracellular] + threonine [cytosol]
   Genes: SLC7A5
   Evidence: PMID 14770309, 14770310

239. HMR_5570
   asparagine [cytosol] + homoserine [extracellular] <=> asparagine [extracellular] + homoserine [cytosol]
   Genes: SLC7A5
   Evidence: PMID 14770309, 14770310

240. HMR_5571
   asparagine [cytosol] + isoleucine [extracellular] <=> asparagine [extracellular] + isoleucine [cytosol]
   Genes: SLC7A5
   Evidence: PMID 14770309, 14770310

241. HMR_5752
   asparagine [extracellular] + glycine [cytosol] + Na+ [extracellular] => asparagine [cytosol] + glycine [extracellular] + Na+ [cytosol]
   Genes: SLC7A6
   Evidence: PMID 14770309, 14770310

242. HMR_5597
   asparagine [cytosol] + glycine [extracellular] + Na+ [extracellular] => asparagine [extracellular] + glycine [cytosol] + Na+ [cytosol]
   Genes: SLC7A6 or SLC7A5
   Evidence: PMID 14770309, 14770310

243. HMR_5754
   asparagine [extracellular] + glutamine [cytosol] + Na+ [extracellular] => asparagine [cytosol] + glutamine [extracellular] + Na+ [cytosol]
   Genes: SLC7A6 or SLC1A5
   Evidence: PMID 14770309, 14770310

244. HMR_5627
   asparagine [cytosol] + glutamine [extracellular] + Na+ [extracellular] => asparagine [extracellular] + glutamine [cytosol] + Na+ [cytosol]
   Genes: SLC7A6 or SLC1A5
   Evidence: PMID 14770309, 14770310

245. HMR_5755
   asparagine [extracellular] + Na+ [extracellular] + serine [cytosol] => asparagine [cytosol] + Na+ [cytosol] + serine [extracellular]
   Genes: SLC7A6 or SLC1A5
   Evidence: PMID 14770309, 14770310

246. HMR_5642
   asparagine [cytosol] + Na+ [extracellular] + serine [extracellular] => asparagine [extracellular] + Na+ [cytosol] + serine [cytosol]
   Genes: SLC7A6 or SLC1A5
   Evidence: PMID 14770309, 14770310

247. HMR_5756
   asparagine [extracellular] + methionine [cytosol] + Na+ [extracellular] => asparagine [cytosol] + methionine [extracellular] + Na+ [cytosol]
   Genes: SLC7A6
   Evidence: PMID 14770309, 14770310

248. HMR_5657
   asparagine [cytosol] + methionine [extracellular] + Na+ [extracellular] => asparagine [extracellular] + methionine [cytosol] + Na+ [cytosol]
   Genes: SLC7A6 or SLC7A5
   Evidence: PMID 14770309, 14770310

249. HMR_5757
   asparagine [extracellular] + Na+ [extracellular] + tryptophan [cytosol] => asparagine [cytosol] + Na+ [cytosol] + tryptophan [extracellular]
   Genes: SLC7A6
   Evidence: PMID 14770309, 14770310

250. HMR_5672
   asparagine [cytosol] + Na+ [extracellular] + tryptophan [extracellular] => asparagine [extracellular] + Na+ [cytosol] + tryptophan [cytosol]
   Genes: SLC7A6 or SLC7A5
   Evidence: PMID 14770309, 14770310

251. HMR_5758
   asparagine [extracellular] + Na+ [extracellular] + phenylalanine [cytosol] => asparagine [cytosol] + Na+ [cytosol] + phenylalanine [extracellular]
   Genes: SLC7A6
   Evidence: PMID 14770309, 14770310

252. HMR_5687
   asparagine [cytosol] + Na+ [extracellular] + phenylalanine [extracellular] => asparagine [extracellular] + Na+ [cytosol] + phenylalanine [cytosol]
   Genes: SLC7A6
   Evidence: PMID 14770309, 14770310

253. HMR_5759
   asparagine [extracellular] + Na+ [extracellular] + tyrosine [cytosol] => asparagine [cytosol] + Na+ [cytosol] + tyrosine [extracellular]
   Genes: SLC7A6
   Evidence: PMID 14770309, 14770310

254. HMR_5702
   asparagine [cytosol] + Na+ [extracellular] + tyrosine [extracellular] => asparagine [extracellular] + Na+ [cytosol] + tyrosine [cytosol]
   Genes: SLC7A6
   Evidence: PMID 14770309, 14770310

255. HMR_5760
   asparagine [extracellular] + cysteine [cytosol] + Na+ [extracellular] => asparagine [cytosol] + cysteine [extracellular] + Na+ [cytosol]
   Genes: SLC7A6 or SLC1A5
   Evidence: PMID 14770309, 14770310

256. HMR_5717
   asparagine [cytosol] + cysteine [extracellular] + Na+ [extracellular] => asparagine [extracellular] + cysteine [cytosol] + Na+ [cytosol]
   Genes: SLC7A6 or SLC1A5 or SLC1A4
   Evidence: PMID 14770309, 14770310

257. HMR_5761
   asparagine [extracellular] + leucine [cytosol] + Na+ [extracellular] => asparagine [cytosol] + leucine [extracellular] + Na+ [cytosol]
   Genes: SLC7A6
   Evidence: PMID 14770309, 14770310

258. HMR_5732
   asparagine [cytosol] + leucine [extracellular] + Na+ [extracellular] => asparagine [extracellular] + leucine [cytosol] + Na+ [cytosol]
   Genes: SLC7A6
   Evidence: PMID 14770309, 14770310

259. HMR_5762
   asparagine [extracellular] + Na+ [extracellular] + proline [cytosol] => asparagine [cytosol] + Na+ [cytosol] + proline [extracellular]
   Genes: SLC7A6
   Evidence: PMID 14770309, 14770310

260. HMR_5747
   asparagine [cytosol] + Na+ [extracellular] + proline [extracellular] => asparagine [extracellular] + Na+ [cytosol] + proline [cytosol]
   Genes: SLC7A6
   Evidence: PMID 14770309, 14770310

261. HMR_5763
   asparagine [extracellular] + Na+ [extracellular] + valine [cytosol] => asparagine [cytosol] + Na+ [cytosol] + valine [extracellular]
   Genes: SLC7A6
   Evidence: PMID 14770309, 14770310

262. HMR_5778
   asparagine [cytosol] + Na+ [extracellular] + valine [extracellular] => asparagine [extracellular] + Na+ [cytosol] + valine [cytosol]
   Genes: SLC7A6
   Evidence: PMID 14770309, 14770310

263. HMR_5764
   asparagine [extracellular] + Na+ [extracellular] + threonine [cytosol] => asparagine [cytosol] + Na+ [cytosol] + threonine [extracellular]
   Genes: SLC7A6 or SLC1A5
   Evidence: PMID 14770309, 14770310

264. HMR_5793
   asparagine [cytosol] + Na+ [extracellular] + threonine [extracellular] => asparagine [extracellular] + Na+ [cytosol] + threonine [cytosol]
   Genes: SLC7A6 or SLC1A5
   Evidence: PMID 14770309, 14770310

265. HMR_5765
   asparagine [extracellular] + homoserine [cytosol] + Na+ [extracellular] => asparagine [cytosol] + homoserine [extracellular] + Na+ [cytosol]
   Genes: SLC7A6
   Evidence: PMID 14770309, 14770310

266. HMR_5808
   asparagine [cytosol] + homoserine [extracellular] + Na+ [extracellular] => asparagine [extracellular] + homoserine [cytosol] + Na+ [cytosol]
   Genes: SLC7A6
   Evidence: PMID 14770309, 14770310

267. HMR_5766
   asparagine [extracellular] + isoleucine [cytosol] + Na+ [extracellular] => asparagine [cytosol] + isoleucine [extracellular] + Na+ [cytosol]
   Genes: SLC7A6
   Evidence: PMID 14770309, 14770310

268. HMR_5823
   asparagine [cytosol] + isoleucine [extracellular] + Na+ [extracellular] => asparagine [extracellular] + isoleucine [cytosol] + Na+ [cytosol]
   Genes: SLC7A6
   Evidence: PMID 14770309, 14770310

269. HMR_5882
   asparagine [extracellular] + lysine [cytosol] + Na+ [extracellular] => asparagine [cytosol] + lysine [extracellular] + Na+ [cytosol]
   Genes: SLC7A6
   Evidence: PMID 14770309, 14770310

270. HMR_5579
   lysine [cytosol] + ornithine [extracellular] <=> lysine [extracellular] + ornithine [cytosol]
   Genes: SLC7A6 or SLC7A5
   Evidence: PMID 14770309, 14770310

271. HMR_5580
   histidine [cytosol] + lysine [extracellular] <=> histidine [extracellular] + lysine [cytosol]
   Genes: SLC7A6 or SLC7A5
   Evidence: PMID 14770309, 14770310

272. HMR_5070
   histidine [cytosol] <=> histidine [extracellular]
   Genes: (SLC7A8 and SLC3A2) or SLC7A5 or SLC36A1 or SLC7A1 or SLC43A1 or SLC7A7 or SLC43A2
   Evidence: PMID 14770310, 11004451, 15465786, 16082501, 17466261, 7718542, 10049700, 10072483, 10391915, 10574970, 11311135, 11389679, 11557028, 11564694, 11742812, 11827462, 12117417, 12824232, 14574404, 7690540, 9751058, 9759917, 12883891, 16288981, 1904693, 4424190, 6432599, 9868191

273. HMR_5333
   histidine [extracellular] + Na+ [extracellular] => histidine [cytosol] + Na+ [cytosol]
   Genes: SLC38A2
   Evidence: PMID 10823827, 12845534

274. HMR_5585
   histidine [cytosol] + ornithine [extracellular] <=> histidine [extracellular] + ornithine [cytosol]
   Genes: SLC7A6 or SLC7A5
   Evidence: PMID 14770309, 14770310

275. HMR_5586
   citrulline [cytosol] + histidine [extracellular] <=> citrulline [extracellular] + histidine [cytosol]
   Genes: SLC7A6 or SLC7A5
   Evidence: PMID 14770309, 14770310

276. HMR_5581
   citrulline [cytosol] + lysine [extracellular] <=> citrulline [extracellular] + lysine [cytosol]
   Genes: SLC7A6 or SLC7A5
   Evidence: PMID 14770309, 14770310

277. HMR_5827
   glycine [extracellular] + lysine [cytosol] + Na+ [extracellular] => glycine [cytosol] + lysine [extracellular] + Na+ [cytosol]
   Genes: SLC7A6
   Evidence: PMID 14770309, 14770310

278. HMR_5460
   glycine [cytosol] + serine [extracellular] <=> glycine [extracellular] + serine [cytosol]
   Genes: SLC7A5 or SLC3A2
   Evidence: PMID 14770309, 14770310

279. HMR_5320
   glycine [extracellular] + Na+ [extracellular] => glycine [cytosol] + Na+ [cytosol]
   Genes: SLC38A1 or SLC38A2
   Evidence: PMID 12845534, 10823827, 11452978, 15632147

280. HMR_5461
   glycine [cytosol] + methionine [extracellular] <=> glycine [extracellular] + methionine [cytosol]
   Genes: SLC7A5
   Evidence: PMID 14770309, 14770310

281. HMR_5455
   chloride [extracellular] + glycine [extracellular] + 2 Na+ [extracellular] => chloride [cytosol] + glycine [cytosol] + 2 Na+ [cytosol]
   Genes: SLC6A9
   Evidence: PMID 12719981

282. HMR_5990
   chloride [cytosol] + K+ [cytosol] => chloride [extracellular] + K+ [extracellular]
   Genes: SLC12A7 or SLC12A4 or SLC12A6
   Evidence: PMID 12739168, 8663127

283. HMR_4956
   2 chloride [extracellular] + K+ [extracellular] + Na+ [extracellular] => 2 chloride [cytosol] + K+ [cytosol] + Na+ [cytosol]
   Genes: SLC12A2
   Evidence: PMID 12739168, 8640224

284. HMR_5454
   chloride [extracellular] + 2 Na+ [extracellular] + taurine [extracellular] => chloride [cytosol] + 2 Na+ [cytosol] + taurine [cytosol]
   Genes: SLC6A6
   Evidence: PMID 12719981

285. HMR_4986
   taurine [cytosol] <=> taurine [peroxisome]
   Genes: SLC6A6

286. HMR_5452
   Na+ [cytosol] + taurine [cytosol] <=> Na+ [peroxisome] + taurine [peroxisome]
   Genes: SLC6A6

287. Secretion of Taurine (TAURCHAe)
   taurine [cytosol] => taurine [extracellular]
   Evidence: PMID 14992263

288. HMR_5451
   2 Na+ [extracellular] + taurine [extracellular] => 2 Na+ [cytosol] + taurine [cytosol]
   Genes: SLC6A6

289. Neurotransmitter:Sodium Symporter (Nss) Tcdb:2.A.22.3.3 (r1540), EC 2.3.1.86
   chloride [extracellular] + Na+ [extracellular] + taurine [extracellular] => chloride [cytosol] + Na+ [cytosol] + taurine [cytosol]
   Genes: SLC6A6
   Evidence: PMID 12719981

290. Transport of Taurine by Pat1 (TAUPAT1c)
   H+ [extracellular] + taurine [extracellular] => H+ [cytosol] + taurine [cytosol]
   Genes: SLC36A1
   Evidence: PMID 19074966, 18195088, 18400692, 15345686, 17123464

291. HMR_6525
   chloride [extracellular] + HCO3- [cytosol] => chloride [cytosol] + HCO3- [extracellular]
   Genes: CELSR3 or SLC4A2

292. HMR_1905
   acetylcholine [extracellular] + HCO3- [cytosol] + S-glutathionyl-2-4-dinitrobenzene [cytosol] <=> acetylcholine [cytosol] + HCO3- [extracellular] + S-glutathionyl-2-4-dinitrobenzene [extracellular]
   Genes: SLC7A9
   Evidence: PMID 14579113

293. HMR_6245
   acetylcholine [cytosol] <=> acetylcholine [extracellular]
   Genes: SLC22A1
   Evidence: PMID 12883891

294. HMR_6067
   GSH [cytosol] + HCO3- [cytosol] + sulfotaurolithocholate [extracellular] <=> GSH [extracellular] + HCO3- [extracellular] + sulfotaurolithocholate [cytosol]
   Genes: SLCO1A2 and SLCO1B3
   Evidence: PMID 11076394, 11076396, 14579113

295. HMR_6088
   HCO3- [cytosol] + S-glutathionyl-ethacrynic acid [cytosol] + sulfoglycolithocholate [extracellular] <=> HCO3- [extracellular] + S-glutathionyl-ethacrynic acid [extracellular] + sulfoglycolithocholate [cytosol]
   Genes: SLCO1A2 and SLCO1B3
   Evidence: PMID 11076394, 11076396, 14579113

296. HMR_6122
   HCO3- [cytosol] + prostaglandin E2 [extracellular] + S-glutathionyl-ethacrynic acid [cytosol] <=> HCO3- [extracellular] + prostaglandin E2 [cytosol] + S-glutathionyl-ethacrynic acid [extracellular]
   Genes: SLCO1A2 and SLCO1B3
   Evidence: PMID 14579113, 11076396

297. HMR_6130
   estrone 3-sulfate [extracellular] + glutathionyl-leukotriene C4 [cytosol] + HCO3- [cytosol] <=> estrone 3-sulfate [cytosol] + glutathionyl-leukotriene C4 [extracellular] + HCO3- [extracellular]
   Genes: SLCO1B1
   Evidence: PMID 14579113, 11076396

298. HMR 7944 (HMR_7944)
   estrone 3-sulfate [cytosol] <=> estrone 3-sulfate [endoplasmic reticulum]

299. Transport of Deoxycholate, Antiport with Bicarbonate (C04483t2)
   3alpha,12alpha-dihydroxy-5beta-cholanate [cytosol] + HCO3- [extracellular] <=> HCO3- [cytosol] + 3alpha,12alpha-dihydroxy-5beta-cholanate [extracellular]
   Evidence: PMID 9334206

300. HMR_1878
   HCO3- [cytosol] + taurocholate [extracellular] => HCO3- [extracellular] + taurocholate [cytosol]
   Genes: SLCO4A1

301. 12-Dehydrocholic acid transport via bicarbonate countertransport (12DHCHOLt)
   HCO3- [cytosol] + 12-Dehydrocholic acid; 12-Oxodeoxycholic acid; 12oxo-3alpha,7alpha-Dihydroxy-5beta-cholan-24-oic acid [extracellular] <=> HCO3- [extracellular] + 12-Dehydrocholic acid; 12-Oxodeoxycholic acid; 12oxo-3alpha,7alpha-Dihydroxy-5beta-cholan-24-oic acid [cytosol]
   Genes: SLC51A
   Evidence: PMID 25210150, 26579438

302. 12-Dehydrocholic acid ABC bile acid transporter (12DHCHOLabc)
   ATP [cytosol] + H2O [cytosol] + 12-Dehydrocholic acid; 12-Oxodeoxycholic acid; 12oxo-3alpha,7alpha-Dihydroxy-5beta-cholan-24-oic acid [cytosol] => ADP [cytosol] + H+ [cytosol] + Pi [cytosol] + 12-Dehydrocholic acid; 12-Oxodeoxycholic acid; 12oxo-3alpha,7alpha-Dihydroxy-5beta-cholan-24-oic acid [extracellular]
   Genes: ABCC4
   Evidence: PMID 25210150, 26579438, 23506869

303. 3-Dehydrochenodeoxycholic acid transport via bicarbonate countertransport (3DHCDCHOLt)
   HCO3- [cytosol] + 3-Dehydrochenodeoxychollyc acid; 7oxo-3alpha-hydroxy-5beta-cholan-24-oic acid [extracellular] <=> HCO3- [extracellular] + 3-Dehydrochenodeoxychollyc acid; 7oxo-3alpha-hydroxy-5beta-cholan-24-oic acid [cytosol]
   Genes: SLC51A
   Evidence: PMID 25210150, 26579438

304. 3-Dehydrochenodeoxycholic acid ABC bile acid transporter (3DHCDCHOLabc)
   ATP [cytosol] + H2O [cytosol] + 3-Dehydrochenodeoxychollyc acid; 7oxo-3alpha-hydroxy-5beta-cholan-24-oic acid [cytosol] => ADP [cytosol] + H+ [cytosol] + Pi [cytosol] + 3-Dehydrochenodeoxychollyc acid; 7oxo-3alpha-hydroxy-5beta-cholan-24-oic acid [extracellular]
   Genes: ABCC4
   Evidence: PMID 25210150, 26579438, 23506869

305. 3-Dehydrocholic acid  transport via bicarbonate countertransport (3DHCHOLt)
   HCO3- [cytosol] + 3-Dehydrocholic acid; 3oxo-7alpha,12alpha-Dihydroxy-5beta-cholan-24-oic acid [extracellular] <=> HCO3- [extracellular] + 3-Dehydrocholic acid; 3oxo-7alpha,12alpha-Dihydroxy-5beta-cholan-24-oic acid [cytosol]
   Genes: SLC51A
   Evidence: PMID 25210150, 26579438

306. 3-Dehydrocholic acid  ABC bile acid transporter (3DHCHOLabc)
   ATP [cytosol] + H2O [cytosol] + 3-Dehydrocholic acid; 3oxo-7alpha,12alpha-Dihydroxy-5beta-cholan-24-oic acid [cytosol] => ADP [cytosol] + H+ [cytosol] + Pi [cytosol] + 3-Dehydrocholic acid; 3oxo-7alpha,12alpha-Dihydroxy-5beta-cholan-24-oic acid [extracellular]
   Genes: ABCC4
   Evidence: PMID 25210150, 26579438, 23506869

307. 7-Dehydrochenodeoxycholic acid transport via bicarbonate countertransport (7DHCDCHOLt)
   HCO3- [cytosol] + 7-Dehydrochenodeoxycholic acid; 7oxo-3alpha-hydroxy-5beta-cholan-24-oic acid [extracellular] <=> HCO3- [extracellular] + 7-Dehydrochenodeoxycholic acid; 7oxo-3alpha-hydroxy-5beta-cholan-24-oic acid [cytosol]
   Genes: SLC51A
   Evidence: PMID 25210150, 26579438

308. 7-Dehydrochenodeoxycholic acid ABC bile acid transporter (7DHCDCHOLabc)
   ATP [cytosol] + H2O [cytosol] + 7-Dehydrochenodeoxycholic acid; 7oxo-3alpha-hydroxy-5beta-cholan-24-oic acid [cytosol] => ADP [cytosol] + H+ [cytosol] + Pi [cytosol] + 7-Dehydrochenodeoxycholic acid; 7oxo-3alpha-hydroxy-5beta-cholan-24-oic acid [extracellular]
   Genes: ABCC4
   Evidence: PMID 25210150, 26579438, 23506869

309. 7-Dehydrocholic acid transport via bicarbonate countertransport (7DHCHOLt)
   HCO3- [cytosol] + 7-Dehydrocholic acid; 7-Oxodeoxycholic acid; 7oxo-3alpha,12alpha-Dihydroxy-5beta-cholan-24-oic acid [extracellular] <=> HCO3- [extracellular] + 7-Dehydrocholic acid; 7-Oxodeoxycholic acid; 7oxo-3alpha,12alpha-Dihydroxy-5beta-cholan-24-oic acid [cytosol]
   Genes: SLC51A
   Evidence: PMID 25210150, 26579438

310. 7-Dehydrocholic acid ABC bile acid transporter (7DHCHOLabc)
   ATP [cytosol] + H2O [cytosol] + 7-Dehydrocholic acid; 7-Oxodeoxycholic acid; 7oxo-3alpha,12alpha-Dihydroxy-5beta-cholan-24-oic acid [cytosol] => ADP [cytosol] + H+ [cytosol] + Pi [cytosol] + 7-Dehydrocholic acid; 7-Oxodeoxycholic acid; 7oxo-3alpha,12alpha-Dihydroxy-5beta-cholan-24-oic acid [extracellular]
   Genes: ABCC4
   Evidence: PMID 25210150, 26579438, 23506869

311. Cholic acid 3-sulfate transport via bicarbonate countertransport (CA3St)
   HCO3- [cytosol] + Cholic acid 3-sulfate [extracellular] <=> HCO3- [extracellular] + Cholic acid 3-sulfate [cytosol]
   Genes: SLCO1B3
   Evidence: PMID 19131563

312. Cholic acid 3-sulfate ABC bile acid transporter (CA3Sabc)
   ATP [cytosol] + H2O [cytosol] + Cholic acid 3-sulfate [cytosol] => ADP [cytosol] + H+ [cytosol] + Pi [cytosol] + Cholic acid 3-sulfate [extracellular]
   Genes: ABCG2 or ABCC4
   Evidence: PMID 19131563, 25210150

313. Coprostanol transport via bicarbonate countertransport (COPROSTt)
   HCO3- [cytosol] + Coprostanol [extracellular] <=> HCO3- [extracellular] + Coprostanol [cytosol]
   Genes: SLC51A
   Evidence: PMID 25210150, 26579438

314. Coprostanol ABC bile acid transporter (COPROSTabc)
   ATP [cytosol] + H2O [cytosol] + Coprostanol [cytosol] => ADP [cytosol] + H+ [cytosol] + Pi [cytosol] + Coprostanol [extracellular]
   Genes: ABCC4
   Evidence: PMID 25210150, 26579438, 23506869

315. Deoxycholic acid 3-sulfate transport via bicarbonate countertransport (DCA3St)
   HCO3- [cytosol] + Deoxycholic acid 3-sulfate [extracellular] <=> HCO3- [extracellular] + Deoxycholic acid 3-sulfate [cytosol]
   Genes: SLCO1B3
   Evidence: PMID 19131563

316. Deoxycholic acid 3-sulfate ABC bile acid transporter (DCA3Sabc)
   ATP [cytosol] + H2O [cytosol] + Deoxycholic acid 3-sulfate [cytosol] => ADP [cytosol] + H+ [cytosol] + Pi [cytosol] + Deoxycholic acid 3-sulfate [extracellular]
   Genes: ABCG2 or ABCC4
   Evidence: PMID 19131563, 25210150

317. Glycocholic acid 3-sulfate transport via bicarbonate countertransport (GCA3St)
   HCO3- [cytosol] + Glycocholic acid 3-sulfate [extracellular] <=> HCO3- [extracellular] + Glycocholic acid 3-sulfate [cytosol]
   Genes: SLCO1B3
   Evidence: PMID 19131563

318. Glycocholic acid 3-sulfate ABC bile acid transporter (GCA3Sabc)
   ATP [cytosol] + H2O [cytosol] + Glycocholic acid 3-sulfate [cytosol] => ADP [cytosol] + H+ [cytosol] + Pi [cytosol] + Glycocholic acid 3-sulfate [extracellular]
   Genes: ABCG2 or ABCC4
   Evidence: PMID 19131563, 25210150

319. Glycochenodeoxycholic acid 3-sulfate via bicarbonate countertransport (GCDCA3St)
   HCO3- [cytosol] + Glycochenodeoxycholic acid 3-sulfate [extracellular] <=> HCO3- [extracellular] + Glycochenodeoxycholic acid 3-sulfate [cytosol]
   Genes: SLCO1B3
   Evidence: PMID 19131563

320. Glycochenodeoxycholic acid 3-sulfate ABC bile acid transporter (GCDCA3Sabc)
   ATP [cytosol] + H2O [cytosol] + Glycochenodeoxycholic acid 3-sulfate [cytosol] => ADP [cytosol] + H+ [cytosol] + Pi [cytosol] + Glycochenodeoxycholic acid 3-sulfate [extracellular]
   Genes: ABCG2 or ABCC4
   Evidence: PMID 19131563, 25210150

321. Glycodeoxycholic acid 3-sulfate via bicarbonate countertransport (GDCA3St)
   HCO3- [cytosol] + Glycodeoxycholic acid 3-sulfate [extracellular] <=> HCO3- [extracellular] + Glycodeoxycholic acid 3-sulfate [cytosol]
   Genes: SLCO1B3
   Evidence: PMID 19131563

322. Glycodeoxycholic acid 3-sulfate ABC bile acid transporter (GDCA3Sabc)
   ATP [cytosol] + H2O [cytosol] + Glycodeoxycholic acid 3-sulfate [cytosol] => ADP [cytosol] + H+ [cytosol] + Pi [cytosol] + Glycodeoxycholic acid 3-sulfate [extracellular]
   Genes: ABCG2 or ABCC4
   Evidence: PMID 19131563, 25210150

323. Glycoursodeoxycholic acid 3-sulfate via bicarbonate countertransport (GUDCA3St)
   HCO3- [cytosol] + Glycoursodeoxycholic acid 3-sulfate [extracellular] <=> HCO3- [extracellular] + Glycoursodeoxycholic acid 3-sulfate [cytosol]
   Genes: SLCO1B3
   Evidence: PMID 19131563

324. Glycoursodeoxycholic acid 3-sulfate ABC bile acid transporter (GUDCA3Sabc)
   ATP [cytosol] + H2O [cytosol] + Glycoursodeoxycholic acid 3-sulfate [cytosol] => ADP [cytosol] + H+ [cytosol] + Pi [cytosol] + Glycoursodeoxycholic acid 3-sulfate [extracellular]
   Genes: ABCG2 or ABCC4
   Evidence: PMID 19131563, 25210150

325. hyocholic acid transport via bicarbonate countertransport (HYOCHOLt)
   HCO3- [cytosol] + Hyocholic acid; gamma-Muricholate [extracellular] <=> HCO3- [extracellular] + Hyocholic acid; gamma-Muricholate [cytosol]
   Genes: SLC51A
   Evidence: PMID 25210150, 26579438

326. Isochenodeoxycholic acid transport via bicarbonate countertransport (ICDCHOLt)
   HCO3- [cytosol] + Isochenodeoxycholic acid; 3beta,7alpha-Dihydroxy-5beta-cholanic acid [extracellular] <=> HCO3- [extracellular] + Isochenodeoxycholic acid; 3beta,7alpha-Dihydroxy-5beta-cholanic acid [cytosol]
   Genes: SLC51A
   Evidence: PMID 25210150, 26579438

327. Isochenodeoxycholic acid ABC bile acid transporter (ICDCHOLabc)
   ATP [cytosol] + H2O [cytosol] + Isochenodeoxycholic acid; 3beta,7alpha-Dihydroxy-5beta-cholanic acid [cytosol] => ADP [cytosol] + H+ [cytosol] + Pi [cytosol] + Isochenodeoxycholic acid; 3beta,7alpha-Dihydroxy-5beta-cholanic acid [extracellular]
   Genes: ABCC4
   Evidence: PMID 25210150, 26579438, 23506869

328. Isocholic acid transport via bicarbonate countertransport (ISOCHOLt)
   HCO3- [cytosol] + Isochenodeoxycholic acid; 3beta,7alpha,12alpha-Trihydroxy-5beta-cholanic acid [extracellular] <=> HCO3- [extracellular] + Isochenodeoxycholic acid; 3beta,7alpha,12alpha-Trihydroxy-5beta-cholanic acid [cytosol]
   Genes: SLC51A
   Evidence: PMID 25210150, 26579438

329. Isocholic acid ABC bile acid transporter (ISOCHOLabc)
   ATP [cytosol] + H2O [cytosol] + Isochenodeoxycholic acid; 3beta,7alpha,12alpha-Trihydroxy-5beta-cholanic acid [cytosol] => ADP [cytosol] + H+ [cytosol] + Pi [cytosol] + Isochenodeoxycholic acid; 3beta,7alpha,12alpha-Trihydroxy-5beta-cholanic acid [extracellular]
   Genes: ABCC4
   Evidence: PMID 25210150, 26579438, 23506869

330. Lithocholic acid 3-sulfate transport via bicarbonate countertransport (LCA3St)
   HCO3- [cytosol] + Lithocholic acid 3-sulfate [extracellular] <=> HCO3- [extracellular] + Lithocholic acid 3-sulfate [cytosol]
   Genes: SLCO1B3
   Evidence: PMID 19131563

331. Lithocholic acid 3-sulfate ABC bile acid transporter (LCA3Sabc)
   ATP [cytosol] + H2O [cytosol] + Lithocholic acid 3-sulfate [cytosol] => ADP [cytosol] + H+ [cytosol] + Pi [cytosol] + Lithocholic acid 3-sulfate [extracellular]
   Genes: ABCG2 or ABCC4
   Evidence: PMID 19131563, 25210150

332. Taurocholic acid 3-sulfate transport via bicarbonate countertransport (TCA3St)
   HCO3- [cytosol] + Taurocholic acid 3-sulfate [extracellular] <=> HCO3- [extracellular] + Taurocholic acid 3-sulfate [cytosol]
   Genes: SLCO1B3
   Evidence: PMID 19131563

333. Taurochenodeoxycholic acid 3-sulfate transport via bicarbonate countertransport (TCDCA3St)
   HCO3- [cytosol] + Taurochenodeoxycholic acid 3-sulfate [extracellular] <=> HCO3- [extracellular] + Taurochenodeoxycholic acid 3-sulfate [cytosol]
   Genes: SLCO1B3
   Evidence: PMID 19131563

334. Taurodeoxycholic acid 3-sulfate transport via bicarbonate countertransport (TDCA3St)
   HCO3- [cytosol] + Taurodeoxycholic acid 3-sulfate [extracellular] <=> HCO3- [extracellular] + Taurodeoxycholic acid 3-sulfate [cytosol]
   Genes: SLCO1B3
   Evidence: PMID 19131563

335. Tauroursodeoxycholic acid 3-sulfate transport via bicarbonate countertransport (TUDCA3St)
   HCO3- [cytosol] + Tauroursodeoxycholic acid 3-sulfate [extracellular] <=> HCO3- [extracellular] + Tauroursodeoxycholic acid 3-sulfate [cytosol]
   Genes: SLCO1B3
   Evidence: PMID 19131563

336. Ursocholic acid transport via bicarbonate countertransport (UCHOLt)
   HCO3- [cytosol] + Ursocholic acid; 3alpha,7beta,12alpha-Trihydroxy-5beta-cholan-24-oic acid; 3alpha,7beta,12alpha-Trihydroxy-5beta-cholanic acid; 7beta-Hydroxyisocholic acid; 7-Epicholic acid [extracellular] <=> HCO3- [extracellular] + Ursocholic acid; 3alpha,7beta,12alpha-Trihydroxy-5beta-cholan-24-oic acid; 3alpha,7beta,12alpha-Trihydroxy-5beta-cholanic acid; 7beta-Hydroxyisocholic acid; 7-Epicholic acid [cytosol]
   Genes: SLC51A
   Evidence: PMID 25210150, 26579438

337. Ursodeoxycholic acid 3-sulfate transport via bicarbonate countertransport (UDCA3St)
   HCO3- [cytosol] + Ursodeoxycholic acid 3-sulfate [extracellular] <=> HCO3- [extracellular] + Ursodeoxycholic acid 3-sulfate [cytosol]
   Genes: SLCO1B3
   Evidence: PMID 19131563

338. Ursodeoxycholic acid transport via bicarbonate countertransport (UDCHOLt)
   HCO3- [cytosol] + ursodeoxycholate [extracellular] <=> HCO3- [extracellular] + ursodeoxycholate [cytosol]
   Genes: SLC51A
   Evidence: PMID 25210150, 26579438

339. Transport of Bile Acid, Ursodeoxycholate, Active Transport (HC02194te)
   ATP [cytosol] + H2O [cytosol] + ursodeoxycholate [cytosol] => ADP [cytosol] + H+ [cytosol] + Pi [cytosol] + ursodeoxycholate [extracellular]
   Genes: ABCC4
   Evidence: PMID 19498215

340. Ursodeoxycholic acid 3-sulfate ABC bile acid transporter (UDCA3Sabc)
   ATP [cytosol] + H2O [cytosol] + Ursodeoxycholic acid 3-sulfate [cytosol] => ADP [cytosol] + H+ [cytosol] + Pi [cytosol] + Ursodeoxycholic acid 3-sulfate [extracellular]
   Genes: ABCG2 or ABCC4
   Evidence: PMID 19131563, 25210150

341. Ursocholic acid ABC bile acid transporter (UCHOLabc)
   ATP [cytosol] + H2O [cytosol] + Ursocholic acid; 3alpha,7beta,12alpha-Trihydroxy-5beta-cholan-24-oic acid; 3alpha,7beta,12alpha-Trihydroxy-5beta-cholanic acid; 7beta-Hydroxyisocholic acid; 7-Epicholic acid [cytosol] => ADP [cytosol] + H+ [cytosol] + Pi [cytosol] + Ursocholic acid; 3alpha,7beta,12alpha-Trihydroxy-5beta-cholan-24-oic acid; 3alpha,7beta,12alpha-Trihydroxy-5beta-cholanic acid; 7beta-Hydroxyisocholic acid; 7-Epicholic acid [extracellular]
   Genes: ABCC4
   Evidence: PMID 25210150, 26579438, 23506869

342. Tauroursodeoxycholic acid 3-sulfate ABC bile acid transporter (TUDCA3Sabc)
   ATP [cytosol] + H2O [cytosol] + Tauroursodeoxycholic acid 3-sulfate [cytosol] => ADP [cytosol] + H+ [cytosol] + Pi [cytosol] + Tauroursodeoxycholic acid 3-sulfate [extracellular]
   Genes: ABCG2 or ABCC4
   Evidence: PMID 19131563, 25210150

343. Taurodeoxycholic acid 3-sulfate ABC bile acid transporter (TDCA3Sabc)
   ATP [cytosol] + H2O [cytosol] + Taurodeoxycholic acid 3-sulfate [cytosol] => ADP [cytosol] + H+ [cytosol] + Pi [cytosol] + Taurodeoxycholic acid 3-sulfate [extracellular]
   Genes: ABCG2 or ABCC4
   Evidence: PMID 19131563, 25210150

344. Taurochenodeoxycholic acid 3-sulfate ABC bile acid transporter (TCDCA3Sabc)
   ATP [cytosol] + H2O [cytosol] + Taurochenodeoxycholic acid 3-sulfate [cytosol] => ADP [cytosol] + H+ [cytosol] + Pi [cytosol] + Taurochenodeoxycholic acid 3-sulfate [extracellular]
   Genes: ABCG2 or ABCC4
   Evidence: PMID 19131563, 25210150

345. Taurocholic acid 3-sulfate ABC bile acid transporter (TCA3Sabc)
   ATP [cytosol] + H2O [cytosol] + Taurocholic acid 3-sulfate [cytosol] => ADP [cytosol] + H+ [cytosol] + Pi [cytosol] + Taurocholic acid 3-sulfate [extracellular]
   Genes: ABCG2 or ABCC4
   Evidence: PMID 19131563, 25210150

346. HMR_1914
   HCO3- [cytosol] + sulfate [extracellular] => HCO3- [extracellular] + sulfate [cytosol]
   Genes: SLC26A2 or SLC26A11
   Evidence: PMID 12759755

347. HMR_6530
   chloride [extracellular] + 2 sulfate [cytosol] => chloride [cytosol] + 2 sulfate [extracellular]
   Genes: SLC26A6

348. HMR_4946
   2 HCO3- [cytosol] + sulfate [extracellular] => 2 HCO3- [extracellular] + sulfate [cytosol]
   Genes: SLC26A2 or SLC26A11
   Evidence: PMID 12759755

349. HMR_4863
   succinate [cytosol] + sulfate [mitochondria] <=> succinate [mitochondria] + sulfate [cytosol]
   Genes: SLC25A10
   Evidence: PMID 14598172, 10585886, 4424886, 4441366, 5099217, 8329439

350. HMR_4851
   AKG [cytosol] + succinate [mitochondria] <=> AKG [mitochondria] + succinate [cytosol]
   Genes: SLC25A10
   Evidence: PMID 14598172, 17173541, 18406340, 10585886, 4424886, 4441366, 5099217, 8329439

351. HMR_4237
   2-oxoadipate [cytosol] + AKG [mitochondria] <=> 2-oxoadipate [mitochondria] + AKG [cytosol]
   Genes: SLC25A21
   Evidence: PMID 14598172

352. HMR_6014
   AKG [cytosol] + pyruvate [extracellular] <=> AKG [extracellular] + pyruvate [cytosol]
   Genes: SLC16A6 or SLC16A7 or SLC16A3 or SLC16A1
   Evidence: PMID 12739169

353. HMR_4933
   AKG [extracellular] + Na+ [extracellular] => AKG [cytosol] + Na+ [cytosol]
   Genes: SLC25A19
   Evidence: PMID 11287335, 11327718

354. HMR_6022
   acetate [extracellular] + AKG [cytosol] <=> acetate [cytosol] + AKG [extracellular]
   Genes: SLC16A6 or SLC16A7 or SLC16A3 or SLC16A1
   Evidence: PMID 12739169

355. HMR_6001
   acetate [cytosol] + acetoacetate [extracellular] <=> acetate [extracellular] + acetoacetate [cytosol]
   Genes: SLC16A6 or SLC16A7 or SLC16A3 or SLC16A1
   Evidence: PMID 12739169

356. HMR_4935
   acetate [extracellular] + H+ [extracellular] => acetate [cytosol] + H+ [cytosol]
   Genes: SLC16A6 or SLC16A7 or SLC16A3 or SLC16A1
   Evidence: PMID 12107270, 12739169, 12829793, 17173541, 17245649, 18305372, 18375207, 8476015, 8557697, 9651205, 9786900